One subsystem of iHol (Cecilio8422/iHol_GSMM), a genome-scale metabolic model of an organism or community that the file does not name: 10 reactions and 5 genes.

1. CDPREDUCT-RXN, EC 1.17.4.1
   CDP + a reduced thioredoxin → dCDP + an oxidized thioredoxin + H2O  (cytosol)
   Genes: Rhimi1_1_80556 and Rhimi1_1_307581

2. DCDPKIN-RXN, EC 2.7.4.6
   ATP + dCDP → ADP + dCTP  (cytosol)
   Genes: Rhimi1_1_203691

3. DCTP-DEAM-RXN, EC 3.5.4.13
   dCTP + H2O → ammonia + dUTP  (cytosol)

4. DUTP-PYROP-RXN, EC 3.6.1.23
   dUTP + H2O → dUMP + diphosphate + H+  (cytosol)
   Genes: Rhimi1_1_272437

5. UDPREDUCT-RXN, EC 1.17.4.1
   a reduced thioredoxin + UDP → dUDP + an oxidized thioredoxin + H2O  (cytosol)
   Genes: Rhimi1_1_80556 and Rhimi1_1_307581

6. DUDPKIN-RXN, EC 2.7.4.6
   ATP + dUDP → ADP + dUTP  (cytosol)
   Genes: Rhimi1_1_203691

7. DTMPKI-RXN, EC 2.7.4.9
   ATP + dTMP → ADP + dTDP  (cytosol)
   Genes: Rhimi1_1_51782

8. DTDPKIN-RXN, EC 2.7.4.6
   ATP + dTDP → ADP + dTTP  (cytosol)
   Genes: Rhimi1_1_203691

9. RXN0-722, EC 1.17.4.-
   a reduced glutaredoxin + UDP → dUDP + an oxidized glutaredoxin + H2O  (cytosol)

10. RIBONUCLEOSIDE-DIP-REDUCTII-RXN, EC 1.17.4.-
   CDP + a reduced glutaredoxin → dCDP + an oxidized glutaredoxin + H2O  (cytosol)

Subsystem: superpathway of pyrimidine deoxyribonucleotides de novo biosynthesis (E. coli)